A KEGG organism pathway
Organism: Chlamydia trachomatis G/9301 (Prokaryotes > Bacteria > Chlamydiota > Chlamydia)
Projected from a reference pathway through KEGG orthologs, so not all of it need apply to this organism.

Reaction sequence 1
1. D-Fructose 6-phosphate => D-Glucosamine 6-phosphate. L-Glutamine + D-Fructose 6-phosphate <=> L-Glutamate + D-Glucosamine 6-phosphate (R00768, EC 2.6.1.16). Catalysed by glutamine---fructose-6-phosphate transaminase (isomerizing): CTG9301_04345.
2. D-Glucosamine 6-phosphate => alpha-D-Glucosamine 1-phosphate. alpha-D-Glucosamine 1-phosphate <=> D-Glucosamine 6-phosphate (R02060, EC 5.4.2.10). Catalysed by phosphoglucosamine mutase: glmM (CTG9301_04340).
3. alpha-D-Glucosamine 1-phosphate => N-Acetyl-alpha-D-glucosamine 1-phosphate. Acetyl-CoA + alpha-D-Glucosamine 1-phosphate <=> CoA + N-Acetyl-alpha-D-glucosamine 1-phosphate (R05332, EC 2.3.1.157). Catalysed by bifunctional UDP-N-acetylglucosamine pyrophosphorylase / glucosamine-1-phosphate N-acetyltransferase: CTG9301_03320.
4. N-Acetyl-alpha-D-glucosamine 1-phosphate => UDP-N-acetyl-alpha-D-glucosamine. UTP + N-Acetyl-alpha-D-glucosamine 1-phosphate <=> Diphosphate + UDP-N-acetyl-alpha-D-glucosamine (R00416, EC 2.7.7.23). Catalysed by UDP-N-acetylglucosamine/UDP-N-acetylgalactosamine diphosphorylase: CTG9301_03795; bifunctional UDP-N-acetylglucosamine pyrophosphorylase / glucosamine-1-phosphate N-acetyltransferase: CTG9301_03320.
5. UDP-N-acetyl-alpha-D-glucosamine => UDP-N-acetyl-3-(1-carboxyvinyl)-D-glucosamine. Phosphoenolpyruvate + UDP-N-acetyl-alpha-D-glucosamine <=> UDP-N-acetyl-3-(1-carboxyvinyl)-D-glucosamine + Orthophosphate (R00660, EC 2.5.1.7). Catalysed by UDP-N-acetylglucosamine 1-carboxyvinyltransferase: CTG9301_02385.
6. UDP-N-acetyl-3-(1-carboxyvinyl)-D-glucosamine => UDP-N-acetylmuramate. UDP-N-acetylmuramate + NAD+ <=> UDP-N-acetyl-3-(1-carboxyvinyl)-D-glucosamine + NADH + H+ (R03191, EC 1.3.1.98). Catalysed by UDP-N-acetylmuramate dehydrogenase: murB (CTG9301_04425). Alternatively: UDP-N-acetylmuramate + NADP+ <=> UDP-N-acetyl-3-(1-carboxyvinyl)-D-glucosamine + NADPH + H+ (R03192, EC 1.3.1.98). Catalysed by UDP-N-acetylmuramate dehydrogenase: murB.

Reaction sequence 2 (genes listed for only part of it)
1. D-Ribulose 5-phosphate => D-Arabinose 5-phosphate. D-Arabinose 5-phosphate <=> D-Ribulose 5-phosphate (R01530, EC 5.3.1.13). Catalysed by arabinose-5-phosphate isomerase: CTG9301_02065.
2. D-Arabinose 5-phosphate => 3-Deoxy-D-manno-octulosonate 8-phosphate. 3-Deoxy-D-manno-octulosonate 8-phosphate + Orthophosphate <=> Phosphoenolpyruvate + D-Arabinose 5-phosphate + H2O (R03254, EC 2.5.1.55). Catalysed by 2-dehydro-3-deoxyphosphooctonate aldolase (KDO 8-P synthase): CTG9301_03465.
3. 3-Deoxy-D-manno-octulosonate 8-phosphate => 3-Deoxy-D-manno-octulosonate. Reaction R03350. No gene is listed for this step.
4. 3-Deoxy-D-manno-octulosonate => CMP-3-deoxy-D-manno-octulosonate. CTP + 3-Deoxy-D-manno-octulosonate <=> Diphosphate + CMP-3-deoxy-D-manno-octulosonate (R03351, EC 2.7.7.38). Catalysed by 3-deoxy-manno-octulosonate cytidylyltransferase (CMP-KDO synthetase): CTG9301_00940.

Further reactions
- D-Mannose 6-phosphate <=> D-Mannose 1-phosphate (R01818, EC 5.4.2.8). Catalysed by phosphomannomutase: CTG9301_01515.
- N-Acetyl-alpha-D-galactosamine 1-phosphate => UDP-N-acetyl-D-galactosamine. UTP + N-Acetyl-alpha-D-galactosamine 1-phosphate <=> Diphosphate + UDP-N-acetyl-D-galactosamine (R10183, EC 2.7.7.83). Catalysed by UDP-N-acetylglucosamine/UDP-N-acetylgalactosamine diphosphorylase: CTG9301_03795.
- D-Glucose 1-phosphate => ADP-glucose. ATP + D-Glucose 1-phosphate <=> Diphosphate + ADP-glucose (R00948, EC 2.7.7.27). Catalysed by glucose-1-phosphate adenylyltransferase: CTG9301_02575.
- alpha-D-Glucose 6-phosphate <=> D-Fructose 6-phosphate (R13199, EC 5.3.1.9). Catalysed by glucose-6-phosphate isomerase: pgi (CTG9301_01955).

The pathway described above: Biosynthesis of nucleotide sugars - Chlamydia trachomatis G/9301
KEGG pathway ctv01250
Class: Pathway map

Modules complete in this genome
- UDP-GlcNAc biosynthesis, prokaryotes, Fru-6P => UDP-GlcNAc (M00909)
- UDP-MurNAc biosynthesis, Fru-6P => UDP-MurNAc (M00995)
